Cardiolipin Biosynthesis CL(18:2(9Z,12Z)/14:0/18:0/20:5(5Z,8Z,11Z,14Z,17Z)) (SMP0216678)

Organism: Homo sapiens
Category: Metabolic

Summary
Cardiolipin (CL) is an important component of the inner mitochondrial membrane where it constitutes about 20% of the total lipid composition. It is essential for the optimal function of numerous enzymes that are involved in mitochondrial energy metabolism (Wikipedia). Cardiolipin biosynthesis occurs mainly in the mitochondria, but there also exists an alternative synthesis route for CDP-diacylglycerol that takes place in the endoplasmic reticulum. This second route may supplement this pathway. All membrane-localized enzymes are coloured dark green in the image. First, dihydroxyacetone phosphate (or glycerone phosphate) from glycolysis is used by the cytosolic enzyme glycerol-3-phosphate dehydrogenase [NAD(+)] to synthesize sn-glycerol 3-phosphate. Second, the mitochondrial outer membrane enzyme glycerol-3-phosphate acyltransferase esterifies an acyl-group to the sn-1 position of sn-glycerol 3-phosphate to form 1-acyl-sn-glycerol 3-phosphate (lysophosphatidic acid or LPA). Third, the enzyme 1-acyl-sn-glycerol-3-phosphate acyltransferase converts LPA into phosphatidic acid (PA or 1,2-diacyl-sn-glycerol 3-phosphate) by esterifying an acyl-group to the sn-2 position of the glycerol backbone. PA is then transferred to the inner mitochondrial membrane to continue cardiolipin synthesis. Fourth, magnesium-dependent phosphatidate cytidylyltransferase catalyzes the conversion of PA into CDP-diacylglycerol. Fifth, CDP-diacylglycerol--glycerol-3-phosphate 3-phosphatidyltransferase synthesizes phosphatidylglycerophosphate (PGP). Sixth, phosphatidylglycerophosphatase and protein-tyrosine phosphatase dephosphorylates PGP to form phosphatidylglycerol (PG). Last, cardiolipin synthase catalyzes the synthesis of cardiolipin by transferring a phosphatidyl group from a second CDP-diacylglycerol to PG. It requires a divalent metal cation cofactor.

References
PMID 16678169, PMID 21173190, PMID 22409430, PMID 18238778, PMID 16460752, PMID 24549054, PMID 7772607, PMID 14702039, PMID 17974005